KBase model GCF_000009065.1: Reactions with no subsystem (part 2 of 2)
Organism: Yersinia pestis CO92
212 reactions and 180 genes.

- Malonyl-acyl-carrierprotein- + 4-methyl-hexanoyl-ACP → CO2 + ACP + 6-methyl-3-oxo-octanoyl-ACP in the cytosol. 4-methyl-hexanoyl-ACP:malonyl-[acyl-carrier-protein] C-acyltransferase (decarboxylating) (EC 2.3.1.0), encoded by YPO_RS08265 [YPO1455] and fabF [YPO1601] and YPO_RS08980 [YPO1597].
- NADPH + H+ + 6-methyl-3-oxo-octanoyl-ACP ⇌ NADP + 6-methyl-3-hydroxy-octanoyl-ACP in the cytosol. 6-methyl-3-oxo-octanoyl-ACP:NADP+ oxidoreductase (EC 1.1.1.0), encoded by fabG [YPO1599].
- 6-methyl-3-hydroxy-octanoyl-ACP → H2O + 6-methyl-trans-oct-2-enoyl-ACP in the cytosol. 6-methyl-3-hydroxy-octanoyl-ACP hydro-lyase (EC 4.2.1.0), no gene assigned.
- NADH + H+ + 6-methyl-trans-oct-2-enoyl-ACP → NAD + 6-methyl-octanoyl-ACP in the cytosol. 6-methyl-trans-oct-2-enoyl-ACP:NAD+ oxidoreductase (A-specific) (EC 1.3.1.0), no gene assigned.
- Malonyl-acyl-carrierprotein- + 6-methyl-octanoyl-ACP → CO2 + ACP + 8-methyl-3-oxo-decanoyl-ACP in the cytosol. 6-methyl-octanoyl-ACP:malonyl-[acyl-carrier-protein] C-acyltransferase (decarboxylating) (EC 2.3.1.0), encoded by YPO_RS08265 [YPO1455] and fabF [YPO1601] and YPO_RS08980 [YPO1597].
- NADPH + H+ + 8-methyl-3-oxo-decanoyl-ACP ⇌ NADP + 8-methyl-3-hydroxy-decanoyl-ACP in the cytosol. 8-methyl-3-oxo-decanoyl-ACP:NADP+ oxidoreductase (EC 1.1.1.0), encoded by fabG [YPO1599].
- 8-methyl-3-hydroxy-decanoyl-ACP → H2O + 8-methyl-trans-dec-2-enoyl-ACP in the cytosol. 8-methyl-3-hydroxy-decanoyl-ACP hydro-lyase (EC 4.2.1.0), no gene assigned.
- NADH + H+ + 8-methyl-trans-dec-2-enoyl-ACP → NAD + 8-methyl-decanoyl-ACP in the cytosol. 8-methyl-trans-dec-2-enoyl-ACP:NAD+ oxidoreductase (A-specific) (EC 1.3.1.0), no gene assigned.
- Malonyl-acyl-carrierprotein- + 8-methyl-decanoyl-ACP → CO2 + ACP + 10-methyl-3-oxo-dodecanoyl-ACP in the cytosol. 8-methyl-decanoyl-ACP:malonyl-[acyl-carrier-protein] C-acyltransferase (decarboxylating) (EC 2.3.1.0), encoded by YPO_RS08265 [YPO1455] and fabF [YPO1601] and YPO_RS08980 [YPO1597].
- NADPH + H+ + 10-methyl-3-oxo-dodecanoyl-ACP ⇌ NADP + 10-methyl-3-hydroxy-dodecanoyl-ACP in the cytosol. 10-methyl-3-oxo-dodecanoyl-ACP:NADP+ oxidoreductase (EC 1.1.1.0), encoded by fabG [YPO1599].
- 10-methyl-3-hydroxy-dodecanoyl-ACP → H2O + 10-methyl-trans-dodec-2-enoyl-ACP in the cytosol. 10-methyl-3-hydroxy-dodecanoyl-ACP hydro-lyase (EC 4.2.1.0), no gene assigned.
- NADH + H+ + 10-methyl-trans-dodec-2-enoyl-ACP → NAD + 10-methyl-dodecanoyl-ACP in the cytosol. 10-methyl-trans-dodec-2-enoyl-ACP:NAD+ oxidoreductase (A-specific) (EC 1.3.1.0), no gene assigned.
- Malonyl-acyl-carrierprotein- + 10-methyl-dodecanoyl-ACP → CO2 + ACP + 12-methyl-3-oxo-tetra-decanoyl-ACP in the cytosol. 10-methyl-dodecanoyl-ACP:malonyl-[acyl-carrier-protein] C-acyltransferase (decarboxylating) (EC 2.3.1.0), encoded by YPO_RS08265 [YPO1455] and fabF [YPO1601] and YPO_RS08980 [YPO1597].
- NADPH + H+ + 12-methyl-3-oxo-tetra-decanoyl-ACP ⇌ NADP + 12-methyl-3-hydroxy-tetra-decanoyl-ACP in the cytosol. 12-methyl-3-oxo-tetra-decanoyl-ACP:NADP+ oxidoreductase (EC 1.1.1.0), encoded by fabG [YPO1599].
- 12-methyl-3-hydroxy-tetra-decanoyl-ACP → H2O + 12-methyl-trans-tetra-dec-2-enoyl-ACP in the cytosol. 12-methyl-3-hydroxy-tetra-decanoyl-ACP hydro-lyase (EC 4.2.1.0), no gene assigned.
- NADH + H+ + 12-methyl-trans-tetra-dec-2-enoyl-ACP → NAD + 12-methyl-tetra-decanoyl-ACP in the cytosol. 12-methyl-trans-tetra-dec-2-enoyl-ACP:NAD+ oxidoreductase (A-specific) (EC 1.3.1.0), no gene assigned.
- Malonyl-acyl-carrierprotein- + 12-methyl-tetra-decanoyl-ACP → CO2 + ACP + 14-methyl-3-oxo-hexa-decanoyl-ACP in the cytosol. 12-methyl-tetra-decanoyl-ACP:malonyl-[acyl-carrier-protein] C-acyltransferase (decarboxylating) (EC 2.3.1.0), encoded by YPO_RS08265 [YPO1455] and fabF [YPO1601] and YPO_RS08980 [YPO1597].
- NADPH + H+ + 14-methyl-3-oxo-hexa-decanoyl-ACP ⇌ NADP + 14-methyl-3-hydroxy-hexa-decanoyl-ACP in the cytosol. 14-methyl-3-oxo-hexa-decanoyl-ACP:NADP+ oxidoreductase (EC 1.1.1.0), encoded by fabG [YPO1599].
- 14-methyl-3-hydroxy-hexa-decanoyl-ACP → H2O + 14-methyl-trans-hexa-dec-2-enoyl-ACP in the cytosol. 14-methyl-3-hydroxy-hexa-decanoyl-ACP hydro-lyase (EC 4.2.1.0), no gene assigned.
- NADPH + H+ + 14-methyl-trans-hexa-dec-2-enoyl-ACP → NADP + 14-methyl-hexa-decanoyl-ACP in the cytosol. 14-methyl-trans-hexa-dec-2-enoyl-ACP:NADP+ oxidoreductase (A-specific) (EC 1.3.1.0), no gene assigned.
- 24 UDP-N-acetylglucosamine + Anteisoheptadecanoyllipoteichoic acid (n=24), linked, unsubstituted ⇌ 24 UDP + Anteisoheptadecanoyllipoteichoic acid (n=24), linked, N-acetyl-D-glucosamine in the cytosol. anteisoheptadecanoyl-lipoteichoic acid synthesis (n=24), linked, N-acetylglucosamine substituted (EC 2.7.8.-), encoded by wecA [YPO3866].
- Citrate ⇌ Isocitrate in the cytosol. citrate hydroxymutase (EC 4.2.1.3), encoded by acnB [YPO3415] and acnA [YPO2221]. KEGG R01324.
- → DNA replication in the cytosol. DNA replication, encoded by gyrB [YPO4094] and gyrA [YPO1216] and dnaE [YPO1059] and holB [YPO1606] and parE [YPO0668] and parC [YPO0671] and dnaA [YPO4097] and dnaG [YPO0644] and ssb1 [YPO0325] and holA [YPO2608] and ligA [YPO2989] and dnaX [YPO3122] and priA [YPO0110] and dnaN [YPO4096] and topA [YPO2218] and uvrD [YPO3841].
- Isopentenyldiphosphate + all-trans-Heptaprenyl diphosphate → PPi + H+ + Farnesylfarnesylgeraniol in the cytosol. rxn12008 (EC 2.5.1.-), encoded by ispB [YPO3513]. KEGG R05611.
- H2O + gly-asp-L ⇌ Glycine + L-Aspartate in the cytosol. aminopeptidase (EC 3.4.13.18), encoded by (map [YPO1043] and map [YPO3337]) or pepA [YPO3441] or (YPO_RS16010 [YPO3004] and YPO_RS10745 [YPO1950]) or pepN [YPO1414] or pepD [YPO3230] or pepB [YPO2889].
- H2O + Gly-Phe ⇌ Glycine + L-Phenylalanine in the cytosol. Gly-Phe aminopeptidase (EC 3.4.11.2), encoded by (map [YPO1043] and map [YPO3337]) or pepA [YPO3441] or (YPO_RS16010 [YPO3004] and YPO_RS10745 [YPO1950]) or pepN [YPO1414] or pepD [YPO3230] or pepB [YPO2889].
- H2O + L-alanylglycine ⇌ Glycine + L-Alanine in the cytosol. aminopeptidase (EC 3.4.13.18), encoded by (map [YPO1043] and map [YPO3337]) or pepA [YPO3441] or (YPO_RS16010 [YPO3004] and YPO_RS10745 [YPO1950]) or pepN [YPO1414] or pepD [YPO3230] or pepB [YPO2889].
- H2O + Gly-Tyr ⇌ Glycine + L-Tyrosine in the cytosol. Gly-Try aminopeptidase (EC 3.4.11.2), encoded by (map [YPO1043] and map [YPO3337]) or pepA [YPO3441] or (YPO_RS16010 [YPO3004] and YPO_RS10745 [YPO1950]) or pepN [YPO1414] or pepD [YPO3230] or pepB [YPO2889].
- H2O + Gly-Gln ⇌ Glycine + L-Glutamine in the cytosol. aminopeptidase (EC 3.4.13.18), encoded by (map [YPO1043] and map [YPO3337]) or pepA [YPO3441] or (YPO_RS16010 [YPO3004] and YPO_RS10745 [YPO1950]) or pepN [YPO1414] or pepD [YPO3230] or pepB [YPO2889].
- H2O + Gly-Cys ⇌ Glycine + L-Cysteine in the cytosol. Gly-Cys aminopeptidase (EC 3.4.11.2), encoded by (map [YPO1043] and map [YPO3337]) or pepA [YPO3441] or (YPO_RS16010 [YPO3004] and YPO_RS10745 [YPO1950]) or pepN [YPO1414] or pepD [YPO3230] or pepB [YPO2889].
- H2O + gly-glu-L ⇌ L-Glutamate + Glycine in the cytosol. methionyl aminopeptidase, encoded by (map [YPO1043] and map [YPO3337]) or pepA [YPO3441] or (YPO_RS16010 [YPO3004] and YPO_RS10745 [YPO1950]) or pepN [YPO1414] or pepD [YPO3230] or pepB [YPO2889].
- ATP + L-Glutamate + 10-Formyltetrahydrofolate → ADP + Phosphate + H+ + 10-Formyl-THF-L-glutamate in the cytosol. 10-Formyltetrahydrofolate:L-glutamate ligase (ADP-forming) (EC 6.3.2.12, 6.3.2.17), encoded by folC [YPO2769]. KEGG R01654.
- H2O + ala-L-glu-L ⇌ L-Glutamate + L-Alanine in the cytosol. methionyl aminopeptidase, encoded by (map [YPO1043] and map [YPO3337]) or pepA [YPO3441] or (YPO_RS16010 [YPO3004] and YPO_RS10745 [YPO1950]) or pepN [YPO1414] or pepD [YPO3230] or pepB [YPO2889].
- 2-Oxoglutarate + 4-Hydroxy-L-glutamate ⇌ L-Glutamate + 4-Hydroxy-2-oxoglutarate in the cytosol. 4-Hydroxy-L-glutamate:2-oxoglutarate aminotransferase (EC 2.6.1.23), encoded by YPO_RS10670 [YPO1936] and YPO_RS04100 [YPO0623] and YPO_RS08045 [YPO1410]. KEGG R03266.
- H2O + ala-L-Thr-L ⇌ L-Alanine + L-Threonine in the cytosol. methionyl aminopeptidase, encoded by (map [YPO1043] and map [YPO3337]) or pepA [YPO3441] or (YPO_RS16010 [YPO3004] and YPO_RS10745 [YPO1950]) or pepN [YPO1414] or pepD [YPO3230] or pepB [YPO2889].
- H2O + Ala-Gln ⇌ L-Alanine + L-Glutamine in the cytosol. aminopeptidase (EC 3.4.13.18), encoded by (map [YPO1043] and map [YPO3337]) or pepA [YPO3441] or (YPO_RS16010 [YPO3004] and YPO_RS10745 [YPO1950]) or pepN [YPO1414] or pepD [YPO3230] or pepB [YPO2889].
- H2O + ala-L-asp-L ⇌ L-Alanine + L-Aspartate in the cytosol. aminopeptidase (EC 3.4.13.18), encoded by (map [YPO1043] and map [YPO3337]) or pepA [YPO3441] or (YPO_RS16010 [YPO3004] and YPO_RS10745 [YPO1950]) or pepN [YPO1414] or pepD [YPO3230] or pepB [YPO2889].
- H2O + Ala-His ⇌ L-Alanine + L-Histidine in the cytosol. aminopeptidase (EC 3.4.13.18), encoded by (map [YPO1043] and map [YPO3337]) or pepA [YPO3441] or (YPO_RS16010 [YPO3004] and YPO_RS10745 [YPO1950]) or pepN [YPO1414] or pepD [YPO3230] or pepB [YPO2889].
- H2O + H+ + met-L-ala-L ⇌ L-Alanine + L-Methionine in the cytosol. methionyl aminopeptidase, encoded by (map [YPO1043] and map [YPO3337]) or pepA [YPO3441] or (YPO_RS16010 [YPO3004] and YPO_RS10745 [YPO1950]) or pepN [YPO1414] or pepD [YPO3230] or pepB [YPO2889].
- H2O + Gly-Met ⇌ Glycine + L-Methionine in the cytosol. aminopeptidase (EC 3.4.13.18), encoded by (map [YPO1043] and map [YPO3337]) or pepA [YPO3441] or (YPO_RS16010 [YPO3004] and YPO_RS10745 [YPO1950]) or pepN [YPO1414] or pepD [YPO3230] or pepB [YPO2889].
- H2O + Gly-Leu ⇌ Glycine + L-Leucine in the cytosol. Gly-Leu aminopeptidase (EC 3.4.11.2), encoded by (map [YPO1043] and map [YPO3337]) or pepA [YPO3441] or (YPO_RS16010 [YPO3004] and YPO_RS10745 [YPO1950]) or pepN [YPO1414] or pepD [YPO3230] or pepB [YPO2889].
- H2O + gly-asn-L ⇌ Glycine + L-Asparagine in the cytosol. methionyl aminopeptidase, encoded by (map [YPO1043] and map [YPO3337]) or pepA [YPO3441] or (YPO_RS16010 [YPO3004] and YPO_RS10745 [YPO1950]) or pepN [YPO1414] or pepD [YPO3230] or pepB [YPO2889].
- S-Adenosyl-homocysteine + H+ + 5-Methyltetrahydropteroyltri-L-glutamate ⇌ S-Adenosyl-L-methionine + Tetrahydropteroyltri-L-glutamate in the cytosol. Methyltransferase (EC 2.1.1.-), encoded by metE [YPO3788].
- Malonyl-acyl-carrierprotein- + 4-methyl-pentanoyl-ACP → CO2 + ACP + 6-methyl-3-oxo-heptanoyl-ACP in the cytosol. 4-methyl-pentanoyl-ACP:malonyl-[acyl-carrier-protein] C-acyltransferase (decarboxylating) (EC 2.3.1.0), encoded by YPO_RS08265 [YPO1455] and fabF [YPO1601] and YPO_RS08980 [YPO1597].
- NADPH + H+ + 6-methyl-3-oxo-heptanoyl-ACP ⇌ NADP + 6-methyl-3-hydroxy-heptanoyl-ACP in the cytosol. 6-methyl-3-oxo-heptanoyl-ACP:NADP+ oxidoreductase (EC 1.1.1.0), encoded by fabG [YPO1599].
- NAD + TTP ⇌ NADP + H+ + dTDP in the cytosol. NAD kinase (dTTP) (EC 2.7.1.23), encoded by nadK [YPO1106].
- 24 UDP-N-acetylglucosamine + Palmitoyllipoteichoic acid (n=24), linked, unsubstituted ⇌ 24 UDP + Palmitoyllipoteichoic acid (n=24), linked, N-acetyl-D-glucosamine in the cytosol. palmitoyl-lipoteichoic acid synthesis (n=24), linked, N-acetylglucosamine substituted (EC 2.7.8.-), encoded by wecA [YPO3866].
- H2O + gly-pro-L → Glycine + L-Proline in the cytosol. methionyl aminopeptidase, encoded by (map [YPO1043] and map [YPO3337]) or pepA [YPO3441] or (YPO_RS16010 [YPO3004] and YPO_RS10745 [YPO1950]) or pepN [YPO1414] or pepD [YPO3230] or pepB [YPO2889].
- O2 + 2 2-Methylbutyryl-CoA ⇌ 2 H2O + 2 Tiglyl-CoA in the cytosol. (S)-2-methylbutanoyl-CoA:oxygen 2,3-oxidoreductase (EC 1.3.99.2), encoded by fadE [YPO3244].
- ATP + CoA + fa4 → PPi + AMP + fa4coa in the cytosol. FACOAL150(anteiso) (EC 6.2.1.3), encoded by fadD [YPO2074] and YPO_RS03685 [YPO0537].
- Malonyl-acyl-carrierprotein- + 6-methyl-heptanoyl-ACP → CO2 + ACP + 8-methyl-3-oxo-nonanoyl-ACP in the cytosol. 6-methyl-heptanoyl-ACP:malonyl-[acyl-carrier-protein] C-acyltransferase (decarboxylating) (EC 2.3.1.0), encoded by YPO_RS08265 [YPO1455] and fabF [YPO1601] and YPO_RS08980 [YPO1597].
- NADPH + H+ + 8-methyl-3-oxo-nonanoyl-ACP ⇌ NADP + 8-methyl-3-hydroxy-nonanoyl-ACP in the cytosol. 8-methyl-3-oxo-nonanoyl-ACP:NADP+ oxidoreductase (EC 1.1.1.0), encoded by fabG [YPO1599].
- CO2 + Acetyl-CoA + H+ + Reducedferredoxin ⇌ CoA + Pyruvate + Oxidizedferredoxin in the cytosol. pyruvate ferredoxin oxidoreductase (EC 1.2.7.1), encoded by nifJ [YPO2334].
- TPP + ALCTT ⇌ Pyruvate + 2-Hydroxyethyl-ThPP in the cytosol. 2-Acetolactate pyruvate-lyase (carboxylating) (EC 2.2.1.6), encoded by ilvG [YPO3901] and ilvM [YPO3900] and ilvI [YPO0539] and ilvB [YPO2293] and ilvN [YPO2294] and ilvN [YPO0540]. KEGG R03050.
- 2-Oxobutyrate + 2-Hydroxyethyl-ThPP ⇌ TPP + 2-Aceto-2-hydroxybutanoate in the cytosol. (S)-2-Aceto-2-hydroxybutanoate pyruvate-lyase (carboxylating) (EC 2.2.1.6), encoded by ilvG [YPO3901] and ilvM [YPO3900] and ilvB [YPO2293] and ilvI [YPO0539] and ilvN [YPO2294] and ilvN [YPO0540]. KEGG R04673.
- 24 UDP-N-acetylglucosamine + Anteisopentadecanoyllipoteichoic acid (n=24), linked, unsubstituted ⇌ 24 UDP + Anteisopentadecanoyllipoteichoic acid (n=24), linked, N-acetyl-D-glucosamine in the cytosol. anteisopentadecanoyl-lipoteichoic acid synthesis (n=24), linked, N-acetylglucosamine substituted (EC 2.7.8.-), encoded by wecA [YPO3866].
- ATP + H2CO3 + AIR → ADP + Phosphate + H+ + 5'-Phosphoribosyl-4-carboxy-5-aminoimidazole in the cytosol. NCAIR synthetase and NCAIR mutase, encoded by purE [YPO3076] and purK [YPO3077].
- O2 + FMNH2 + hexanesulfonate → H2O + FMN + H+ + Sulfite + hexanal in the cytosol. FMN-dependent monooxygenase (hexanesulfonate), encoded by ssuD [YPO3625].
- H2O + AIR ⇌ 0.5 O2 + Phosphate + H+ + Glycolaldehyde + Toxopyrimidine in the cytosol. 4-amino-5-hydroxymethyl-2-methylpyrimidine synthetase, encoded by thiC [YPO3739].
- Acetyl-CoA + Carboxybiotin-carboxyl-carrier protein → Malonyl-CoA + Holo-[carboxylase] in the cytosol. Acetyl-CoA:carbon-dioxide ligase (ADP-forming) (EC 6.4.1.2), encoded by accA [YPO1060] and accD [YPO2768]. KEGG R04386.
- H+ + dATP + GMP ⇌ GDP + dADP in the cytosol. guanylate kinase (GMP:dATP), encoded by phnN [YPO3464] and gmk [YPO0040].
- → RNA transcription in the cytosol. RNA transcription, encoded by nusA [YPO3497] and rnc [YPO2718] and rpoD [YPO0643] and YPO_RS02170 [YPO0234] and rnpA [YPO4101] and mnmC [YPO2756] and trmD [YPO3293] and rpoC [YPO3746] and YPO_RS04230 [YPO0650] and rpoB [YPO3747].
- H2O + Ala-Leu → L-Alanine + L-Leucine in the cytosol. aminopeptidase (EC 3.4.13.18), encoded by (map [YPO1043] and map [YPO3337]) or pepA [YPO3441] or (YPO_RS16010 [YPO3004] and YPO_RS10745 [YPO1950]) or pepN [YPO1414] or pepD [YPO3230] or pepB [YPO2889].
- ATP + CoA + fa12 → PPi + AMP + fa12coa in the cytosol. FACOAL170(anteiso) (EC 6.2.1.3), encoded by fadD [YPO2074] and YPO_RS03685 [YPO0537].
- O2 + 2-Octaprenyl-6-methoxyphenol → H2O + 2-Octaprenyl-6-methoxy-1,4-benzoquinone in the cytosol. 2-octaprenyl-6-methoxyphenol hydroxylase, encoded by ubiH [YPO0909].
- → Protein biosynthesis in the cytosol. Protein biosynthesis, encoded by rplT [YPO2430] and rpmD [YPO0227] and rplQ [YPO0235] and rpsI [YPO3562] and ykgO [YPO3135] and rplI [YPO3536] and rpmE [YPO0111] and rplJ [YPO3749] and rplC [YPO0210] and rpsS [YPO0214] and rplS [YPO3292] and rpmG [YPO0051] and rpsE [YPO0226] and tilS [YPO1062] and rplN [YPO0220] and rpsO [YPO3493] and aspS [YPO2053] and rpsR [YPO3537] and rpmA [YPO3511] and rpsM [YPO0231] and rpmH [YPO4100] and rpsK [YPO0232] and rpsP [YPO3295] and hisS [YPO2878] and rpsF [YPO3539] and glyS [YPO4071] and glyQ [YPO4072] and pheT [YPO2428] and rpmC [YPO0218] and rpsH [YPO0223] and rplX [YPO0221] and rpsT [YPO0472] and rpsB [YPO1044] and leuS [YPO2610] and thrS [YPO2433] and rplR [YPO0225] and rplF [YPO0224] and rpsU [YPO0645] and rplM [YPO3563] and tyrS [YPO2369] and rpmI [YPO2431] and rplD [YPO0211] and metG [YPO1522] and rplL [YPO3748] and rpsD [YPO0233] and rpmJ [YPO0230] and rpsJ [YPO0209] and rpmB [YPO0050] and rpsQ [YPO0219] and YPO_RS16610 [YPO3134] and lysS [YPO0888] and rpsL [YPO0200] and trpS [YPO0157] and fmt [YPO0241] and rpsG [YPO0201] and rplB [YPO0213] and gltX [YPO2984] and pheS [YPO2429] and rplA [YPO3750] and rpmF [YPO1595] and rplW [YPO0212] and asnS [YPO1412] and rplP [YPO0217] and rplV [YPO0215] and rplE [YPO0222] and argS [YPO2046] and rplO [YPO0228] and serS [YPO1379] and cysS [YPO3073] and alaS [YPO3305] and rpsN [YPO0222a] and rplU [YPO3512] and ileS [YPO0475] and YPO_RS18185 [YPO3443] and rpsC [YPO0216].
- Acetyl-CoA + dTDP-4-amino-4,6-dideoxy-D-glucose → CoA + H+ + dTDP-4-acetamido-4,6-dideoxy-D-galactose in the cytosol. dTDP-4-amino-4,6-dideoxy-D-glucose acetyltransferase, encoded by rffC [YPO3860].
- Malonyl-acyl-carrierprotein- + 12-methyl-tridecanoyl-ACP → CO2 + ACP + 14-methyl-3-oxo-pentadecanoyl-ACP in the cytosol. 12-methyl-tridecanoyl-ACP:malonyl-[acyl-carrier-protein] C-acyltransferase (decarboxylating) (EC 2.3.1.0), encoded by YPO_RS08265 [YPO1455] and fabF [YPO1601] and YPO_RS08980 [YPO1597].
- NADPH + H+ + 14-methyl-3-oxo-pentadecanoyl-ACP ⇌ NADP + 14-methyl-3-hydroxy-pentadecanoyl-ACP in the cytosol. 14-methyl-3-oxo-pentadecanoyl-ACP:NADP+ oxidoreductase (EC 1.1.1.0), encoded by fabG [YPO1599].
- H2O + Adenosine 3-5-bisphosphate → Phosphate + AMP in the cytosol. Adenosine 3',5'-bisphosphate 3'-phosphohydrolase (EC 3.1.3.7), encoded by cysQ [YPO3529]. KEGG R00188.
- O2 + FMNH2 + butanesulfonate → H2O + FMN + H+ + Sulfite + Butanal in the cytosol. FMNH2-dependent monooxygenase (butanesulfonate) (EC 1.14.14.5), encoded by ssuD [YPO3625].
- NADH + H+ + (2E)-Decenoyl-CoA → NAD + Decanoyl-CoA in the cytosol. acyl-CoA dehydrogenase (decanoyl-CoA), encoded by fadE [YPO3244].
- ALCTT ⇌ 2-Oxo-3-hydroxyisovalerate in the cytosol. 2-Acetolactate methylmutase (EC 5.4.99.3), encoded by ilvC [YPO3888]. KEGG R03052.
- hexadecanoyl-acp + Malonyl-acyl-carrierprotein- → CO2 + ACP + 3-Oxooctodecanoyl-ACP in the cytosol. 3-Oxooctodecanoyl-ACP:malonyl-[acyl-carrier-protein] C-acyltransferase (decarboxylating) (EC 2.3.1.0), encoded by YPO_RS08265 [YPO1455] and fabF [YPO1601] and YPO_RS08980 [YPO1597].
- NADPH + H+ + 3-Oxooctodecanoyl-ACP ⇌ NADP + 3-Hydroxyoctodecanoyl-ACP in the cytosol. 3-Hydroxyoctodecanoyl-ACP:NADP+ oxidoreductase (EC 1.1.1.0), encoded by fabG [YPO1599].
- 24 UDP-N-acetylglucosamine + Isopentadecanoyllipoteichoic acid (n=24), linked, unsubstituted ⇌ 24 UDP + Isopentadecanoyllipoteichoic acid (n=24), linked, N-acetyl-D-glucosamine in the cytosol. isopentadecanoyl-lipoteichoic acid synthesis (n=24), linked, N-acetylglucosamine substituted (EC 2.7.8.-), encoded by wecA [YPO3866].
- H2O + 5-Hydroxyisourate → CO2 + H+ + (R)-Allantoin in the cytosol. rxn04132, no gene assigned. KEGG R06063.
- D-mannose-6-phosphate ⇌ D-fructose-6-phosphate in the cytosol. D-mannose-6-phosphate aldose-ketose-isomerase (EC 5.3.1.8), encoded by YPO_RS16455 [YPO3099] and manA [YPO2263]. KEGG R00772.
- D-glucose-6-phosphate ⇌ D-fructose-6-phosphate in the cytosol. D-glucose-6-phosphate aldose-ketose-isomerase (EC 5.3.1.9), encoded by pgi [YPO3718]. KEGG R00771.
- ATP + DKH ⇌ ADP + H+ + DKHP in the cytosol. ATP:5-dehydro-2-deoxy-D-gluconate 6-phosphotransferase, encoded by YPO_RS13880 [YPO2585] and iolB [YPO2587].
- 24 UDP-N-acetylglucosamine + Isoheptadecanoyllipoteichoic acid (n=24), linked, unsubstituted ⇌ 24 UDP + Isoheptadecanoyllipoteichoic acid (n=24), linked, N-acetyl-D-glucosamine in the cytosol. isoheptadecanoyl-lipoteichoic acid synthesis (n=24), linked, N-acetylglucosamine substituted (EC 2.7.8.-), encoded by wecA [YPO3866].
- ATP + CoA + fa1 → PPi + AMP + fa1coa in the cytosol. FACOAL140(ISO) (EC 6.2.1.3), encoded by fadD [YPO2074] and YPO_RS03685 [YPO0537].
- H2O + alpha-Methyl-D-glucoside ⇌ D-Glucose + Methanol in the cytosol. beta-glucosidase (methyl-alpha-D-glucoside) (EC 3.2.1.21), encoded by YPO_RS14990 [YPO2803] and YPO_RS04070 [YPO0616].
- D-Glucose ⇌ D-Fructose in the cytosol. D-glucose aldose-ketose-isomerase (EC 5.3.1.5), encoded by xylA [YPO4038]. KEGG R00307.
- H2O + beta-Methylglucoside ⇌ D-Glucose + Methanol in the cytosol. beta-glucosidase (EC 3.2.1.21), encoded by YPO_RS14990 [YPO2803] and YPO_RS04070 [YPO0616].
- H2O + Glycerone-phosphate → Phosphate + Glycerone in the cytosol. Glycerone phosphate phosphohydrolase (alkaline optimum) (EC 3.1.3.1, 3.1.3.2), encoded by phoA [YPO2298]. KEGG R01010.
- H+ + Glycerol-3-phosphate + Palmitoyl-CoA → CoA + 1-hexadecanoyl-sn-glycerol 3-phosphate in the cytosol. glycerol-3-phosphate: acyl-coa acyltransferase (16:0) (EC 2.3.1.15), encoded by plsB [YPO0312] or (plsY [YPO0647] and plsX [YPO1596]).
- Palmitoyl-CoA + 1-hexadecanoyl-sn-glycerol 3-phosphate → CoA + 1,2-dihexadecanoyl-sn-glycerol 3-phosphate in the cytosol. palmitoyl-1-acylglycerol-3-phosphate O-acyltransferase (EC 2.3.1.51), encoded by YPO_RS04335 [YPO0672] and YPO_RS15045 [YPO2815].
- ATP + CoA + fa11 → PPi + AMP + fa11coa in the cytosol. FACOAL170(ISO) (EC 6.2.1.3), encoded by fadD [YPO2074] and YPO_RS03685 [YPO0537].
- 24 UDP-N-acetylglucosamine + Stearoyllipoteichoic acid (n=24), linked, unsubstituted ⇌ 24 UDP + Stearoyllipoteichoic acid (n=24), linked, N-acetyl-D-glucosamine in the cytosol. stearoyl-lipoteichoic acid synthesis (n=24), linked, N-acetylglucosamine substituted (EC 2.7.8.-), encoded by wecA [YPO3866].
- ATP + CoA + fa3 → PPi + AMP + fa3coa in the cytosol. FACOAL150(ISO) (EC 6.2.1.3), encoded by fadD [YPO2074] and YPO_RS03685 [YPO0537].
- NAD + Dihydrolipoamide ⇌ NADH + H+ + Lipoamide in the cytosol. Dihydrolipoamide:NAD+ oxidoreductase (EC 1.8.1.4), encoded by YPO_RS20720 [YPO3917] or lpdA [YPO3417]. KEGG R01698.
- 24 UDP-N-acetylglucosamine + Isohexadecanoyllipoteichoic acid (n=24), linked, unsubstituted ⇌ 24 UDP + Isohexadecanoyllipoteichoic acid (n=24), linked, N-acetyl-D-glucosamine in the cytosol. isohexadecanoyl-lipoteichoic acid synthesis (n=24), linked, N-acetylglucosamine substituted (EC 2.7.8.-), encoded by wecA [YPO3866].
- H2O + cellobiose 6-phoshate → D-Glucose + D-glucose-6-phosphate in the cytosol. 6-phospho-beta-D-glucosyl-(1->4)-D-glucose 6-phosphoglucohydrolase (EC 3.2.1.86), encoded by YPO_RS07275 [YPO1254]. KEGG R00839.
- Phosphate + Glycogen ⇌ Glucose-1-phosphate + glycogen(n-1) in the cytosol. 1,4-alpha-glucan-branching enzyme, encoded by glgP [YPO3938].
- NADH + H+ + (2E)-Dodecenoyl-CoA → NAD + Lauroyl-CoA in the cytosol. acyl-CoA dehydrogenase (dodecanoyl-CoA), encoded by fadE [YPO3244].
- H2O + 5-Hydroxyisourate → CO2 + H+ + Allantoin in the cytosol. rxn04133, no gene assigned. KEGG R06064.
- Malonyl-acyl-carrierprotein- + 8-methyl-nonanoyl-ACP → CO2 + ACP + 10-methyl-3-oxo-undecanoyl-ACP in the cytosol. 8-methyl-nonanoyl-ACP:malonyl-[acyl-carrier-protein] C-acyltransferase (decarboxylating) (EC 2.3.1.0), encoded by YPO_RS08265 [YPO1455] and fabF [YPO1601] and YPO_RS08980 [YPO1597].
- NADPH + H+ + 10-methyl-3-oxo-undecanoyl-ACP ⇌ NADP + 10-methyl-3-hydroxy-undecanoyl-ACP in the cytosol. 10-methyl-3-oxo-undecanoyl-ACP:NADP+ oxidoreductase (EC 1.1.1.0), encoded by fabG [YPO1599].
- 24 UDP-N-acetylglucosamine + Myristoyllipoteichoic acid (n=24), linked, unsubstituted ⇌ 24 UDP + Myristoyllipoteichoic acid (n=24), linked, N-acetyl-D-glucosamine in the cytosol. myristoyl-lipoteichoic acid synthesis (n=24), linked, N-acetylglucosamine substituted (EC 2.7.8.-), encoded by wecA [YPO3866].
- NADP + Protein dithiol ⇌ NADPH + H+ + Protein disulfide in the cytosol. protein-dithiol:NADP+ oxidoreductase (EC 1.8.1.8), encoded by YPO_RS02725 [YPO0345]. KEGG R03914.
- H2O + Cystathionine → NH3 + Pyruvate + Homocysteine in the cytosol. Cystathionine L-homocysteine-lyase (deaminating) (EC 4.4.1.8), encoded by metC [YPO0681] and metC [YPO0278] and YPO_RS16020 [YPO3006]. KEGG R01285.
- 24 UDP-N-acetylglucosamine + Isotetradecanoyllipoteichoic acid (n=24), linked, unsubstituted ⇌ 24 UDP + Isotetradecanoyllipoteichoic acid (n=24), linked, N-acetyl-D-glucosamine in the cytosol. isotetradecanoyl-lipoteichoic acid synthesis (n=24), linked, N-acetylglucosamine substituted (EC 2.7.8.-), encoded by wecA [YPO3866].
- Malonyl-acyl-carrierprotein- + 10-methyl-undecanoyl-ACP → CO2 + ACP + 12-methyl-3-oxo-tridecanoyl-ACP in the cytosol. 10-methyl-undecanoyl-ACP:malonyl-[acyl-carrier-protein] C-acyltransferase (decarboxylating) (EC 2.3.1.0), encoded by YPO_RS08265 [YPO1455] and fabF [YPO1601] and YPO_RS08980 [YPO1597].
- NADPH + H+ + 12-methyl-3-oxo-tridecanoyl-ACP ⇌ NADP + 12-methyl-3-hydroxy-tridecanoyl-ACP in the cytosol. 12-methyl-3-oxo-tridecanoyl-ACP:NADP+ oxidoreductase (EC 1.1.1.0), encoded by fabG [YPO1599].
- H+ + 5-Methylthioadenosine + L-Homoserine → H2O + S-Adenosyl-L-methionine in the cytosol. S-Adenosyl-L-methionine hydrolase (EC 3.3.1.2), no gene assigned. KEGG R00175.
- H2O + trdox + Peptide-L-methionine ⇌ trdrd + Peptide-L-methionine (R)-S-oxide in the cytosol. peptide-methionine:thioredoxin-disulfide S-oxidoreductase (EC 1.8.4.12), encoded by msrB [YPO2158]. KEGG R07607.
- H2O2 + trdrd → 2 H2O + trdox in the cytosol. hydrogen peroxide reductase (thioredoxin) (EC 1.11.1.-), encoded by trxA [YPO3868].